Tyrosine metabolism in Escherichia coli P0302308 4
Subsystem of AGORA2 Escherichia coli P0302308 4, a genome-scale metabolic model of Escherichia coli P0302308 4, version 2.01. It holds 7 reactions and 8 genes.

- L-Arogenate + NAD+ <-> CO2 + NADH + L-tyrosine in the cytosol. Arogenate dehydrogenase (NAD+) (EC 1.3.1.43), encoded by 1116156.3.3189_10_23.peg.
- S-Adenosyl-L-methionine + NADPH + L-tyrosine <-> 5-Deoxyadenosine + H+ + Iminoglycine + L-methionine + NADP+ + p-Cresol in the cytosol. 2-iminoacetate synthase, encoded by 1116156.3.4612.peg.
- 2-Oxoglutarate + L-tyrosine <-> 3-(4-hydroxyphenyl)pyruvate + L-glutamate in the cytosol. Tyrosine Transaminase (EC 2.6.1.1, 2.6.1.5, 2.6.1.57, 2.6.1.9), encoded by 1116156.3.1538_21.peg or 1116156.3.2631_20.peg or 1116156.3.4682_16.peg.
- 3-(4-hydroxyphenyl)pyruvate + O2 -> CO2 + homogentisate in the cytosol. 4-Hydroxyphenylpyruvate:Oxygen Oxidoreductase (EC 1.13.11.27), encoded by ECP03023084_RS01150.
- NAD+ + Prephenate -> 3-(4-hydroxyphenyl)pyruvate + CO2 + NADH in the cytosol. prephenate dehydrogenase (EC 1.3.1.12), encoded by 1116156.3.3189_10_23.peg.
- NADP+ + Prephenate -> 3-(4-hydroxyphenyl)pyruvate + CO2 + NADPH in the cytosol. PrephenateNADP+ oxidoreductase(decarboxylating) (EC 1.3.1.13), encoded by ECP03023084_RS08890.
- H2O + O2 + Tyramine -> (4-hydroxyphenyl)acetaldehyde + Hydrogen peroxide + Ammonium in the cytosol. Tyramine:Oxygen Oxidoreductase (Deaminating) (Flavin-Containing) (Cytosol) (EC 1.4.3.21, 1.4.3.4, 1.4.9.2, 1.4.99.4), encoded by ECP03023084_RS14615.

Genes: 1116156.3.4612.peg, ECP03023084_RS01150, 1116156.3.3189_10_23.peg, ECP03023084_RS08890, ECP03023084_RS14615, 1116156.3.1538_21.peg, 1116156.3.2631_20.peg, 1116156.3.4682_16.peg